Path2Models BMID000000141831: Reactions with no subsystem (part 4 of 6)
Organism: Saccharophagus degradans (strain 2-40 / ATCC 43961 / DSM 17024)
799 reactions and 547 genes.

409. MNXR37815_i, EC 2.1.1.151
   H(+) + S-adenosyl-L-homocysteine + cobalt-precorrin-3 <=> S-adenosyl-L-methionine + cobalt-precorrin-2  (intracellular)

410. MNXR56999_i, EC 2.1.1.34
   H(+) + a 2'-O-methylguanosine18 in tRNA + S-adenosyl-L-homocysteine <=> S-adenosyl-L-methionine + a guanosine18 in tRNA  (intracellular)
   Genes: MetaCyc_GI2M_2038_MONOMER

411. MNXR24845_i, EC 2.1.1.33
   S-adenosyl-L-homocysteine + N7-methylguanine46 in tRNA <=> guanine46 in tRNA + S-adenosyl-L-methionine  (intracellular)
   Genes: MetaCyc_GI2M_3642_MONOMER

412. MNXR64212_i, EC 2.1.1.35
   H(+) + S-adenosyl-L-homocysteine + a tRNA containing 5-methyluridine54 <=> S-adenosyl-L-methionine + a tRNA uridine54  (intracellular)
   Genes: MetaCyc_GI2M_1643_MONOMER

413. MNXR24120_i, EC 2.4.99.17
   2 H(+) + an epoxyqueuosine34 in tRNA + adenine + L-methionine zwitterion <=> a 7-aminomethyl-7-deazaguanosine34 in tRNA + S-adenosyl-L-methionine  (intracellular)
   Genes: MetaCyc_GI2M_1427_MONOMER

414. MNXR63854_i, EC 2.4.2.29
   7-ammoniomethyl-7-deazaguanine + a guanine34 in tRNA <=> a 7-aminomethyl-7-deazaguanosine34 in tRNA + guanine  (intracellular)
   Genes: MetaCyc_GI2M_1428_MONOMER

415. MNXR24172_i, EC 3.2.2.1
   H2O + guanosine <=> aldehydo-D-ribose + guanine  (intracellular)

416. MNXR6175_i, EC 3.2.2.3
   H2O + uridine <=> uracil + aldehydo-D-ribose  (intracellular)

417. MNXR5507_i, EC 3.2.2.-
   H2O + cytidine <=> aldehydo-D-ribose + cytosine  (intracellular)

418. MNXR22786_i
   H(+) + ribose-1-arsenate + dihydrolipoate <=> lipoate + aldehydo-D-ribose + arsenite(1-)  (intracellular)
   Genes: MetaCyc_GI2M_873_MONOMER or MetaCyc_GI2M_906_MONOMER

419. MNXR24255_i
   beta-D-ribose <=> aldehydo-D-ribose  (intracellular)

420. MNXR24028_i, EC 1.20.4.1
   H2O + arsenite(1-) + an oxidized glutaredoxin <=> a reduced glutaredoxin + arsenate(2-)  (intracellular)
   Genes: MetaCyc_GI2M_873_MONOMER or MetaCyc_GI2M_906_MONOMER

421. MNXR20655_i, EC 1.8.4.-
   2 glutathione + an oxidized glutaredoxin <=> glutathione disulfide(2-) + a reduced glutaredoxin  (intracellular)

422. MNXR24137_i, EC 3.2.2.27
   uracil + an AP(apurinic or apyrimidinic) site created by glycosylic bond cleavage <=> a DNA with uracil  (intracellular)
   Genes: MetaCyc_GI2M_1236_MONOMER

423. MNXR62085_i, EC 2.4.2.29
   H(+) + queuine + a guanine34 in tRNA <=> guanine + queuosine at position 34 of a tRNA  (intracellular)
   Genes: MetaCyc_GI2M_1428_MONOMER

424. MNXR49556_i
   an epoxyqueuosine34 in tRNA <=> queuosine at position 34 of a tRNA  (intracellular)
   Genes: MetaCyc_GI2M_2718_MONOMER

425. MNXR57540_i, EC 2.1.1.228
   H(+) + S-adenosyl-L-homocysteine + N1-methylguanine37 in tRNA <=> guanine37 in tRNA + S-adenosyl-L-methionine  (intracellular)
   Genes: MetaCyc_GI2M_1223_MONOMER

426. S-Adenosyl-L-methionine:unsaturated-phospholipid methyltransferase (cyclizing), EC 2.1.1.79
   H(+) + S-adenosyl-L-homocysteine + a phospholipid cyclopropane fatty acid <=> a phospholipid olefinic fatty acid + S-adenosyl-L-methionine  (intracellular)
   Genes: MetaCyc_GI2M_2504_MONOMER

427. MNXR57577_i, EC 4.1.99.17
   3 H(+) + 5'-deoxyadenosine + formate + L-methionine zwitterion + 4-amino-2-methyl-5-phosphonatomethylpyrimidine(2-) + carbon monoxide <=> S-adenosyl-L-methionine + 5-amino-1-(5-phosphonato-D-ribosyl)imidazol-3-ium  (intracellular)
   Genes: MetaCyc_GI2M_373_MONOMER

428. MNXR49860_i, EC 2.8.1.-
   H(+) + S-adenosyl-L-homocysteine + 5'-deoxyadenosine + L-methionine zwitterion + an unsulfurated sulfur acceptor + 2-methylthio-N-6-isopentyl adenosine-37 tRNA <=> 2 S-adenosyl-L-methionine + N-6-isopentyl adenosine-37 tRNA + S-sulfanyl-[acceptor]  (intracellular)
   Genes: MetaCyc_GI2M_3350_MONOMER

429. MNXR49618_i
   an L-cysteine desulfurase + S-sulfanyl-[acceptor] <=> an [L-cysteine desulfurase]-S-sulfanyl-L-cysteine + a sulfur acceptor  (intracellular)
   Genes: MetaCyc_GI2M_1435_MONOMER or MetaCyc_GI2M_1439_MONOMER

430. MNXR24160_i, EC 2.8.1.7
   L-cysteine zwitterion + an L-cysteine desulfurase <=> L-alanine zwitterion + an [L-cysteine desulfurase]-S-sulfanyl-L-cysteine  (intracellular)
   Genes: MetaCyc_GI2M_1405_MONOMER or MetaCyc_GI2M_1435_MONOMER or MetaCyc_GI2M_1439_MONOMER

431. MNXR22265_i
   AMP + an L-cysteine desulfurase + a thiocarboxy-adenylated-[ThiS-Protein] <=> an [L-cysteine desulfurase]-S-sulfanyl-L-cysteine + a carboxy-adenylated-[ThiS sulfur-carrier protein]  (intracellular)

432. MNXR22178_i, EC 2.8.1.11
   a carboxy-adenylated small subunit of molybdopterin synthase + an [L-cysteine desulfurase]-S-sulfanyl-L-cysteine <=> a thiocarboxylated small subunit of molybdopterin synthase + AMP + an L-cysteine desulfurase  (intracellular)

433. MNXR63500_i, EC 2.8.1.12
   2 a small subunit of molybdopterin synthase + molybdopterin(3-) <=> 2 a thiocarboxylated small subunit of molybdopterin synthase + precursor Z + H2O  (intracellular)
   Genes: MetaCyc_GI2M_2654_MONOMER

434. MNXR9544_i, EC 4.1.99.18
   diphosphate(3-) + precursor Z <=> GTP  (intracellular)
   Genes: MetaCyc_GI2M_2653_MONOMER

435. MNXR24016_i
   a ThiI sulfur-carrier protein + AMP + a thiocarboxy-adenylated-[ThiS-Protein] <=> a [ThiI sulfur-carrier protein]-S-sulfanylcysteine + a carboxy-adenylated-[ThiS sulfur-carrier protein]  (intracellular)

436. MNXR49832_i, EC 2.8.1.7
   L-cysteine zwitterion + a [ThiI sulfur-carrier protein]-L-cysteine <=> a [ThiI sulfur-carrier protein]-S-sulfanylcysteine + L-alanine zwitterion  (intracellular)
   Genes: MetaCyc_GI2M_1435_MONOMER or MetaCyc_GI2M_1439_MONOMER

437. MNXR62633_i, EC 2.8.1.7
   H(+) + L-cysteine zwitterion + a sulfur acceptor <=> L-alanine zwitterion + S-sulfanyl-[acceptor]  (intracellular)
   Genes: MetaCyc_GI2M_1435_MONOMER or MetaCyc_GI2M_1439_MONOMER

438. MNXR49040_i, EC 2.8.1.6
   H(+) + biotin + 2 5'-deoxyadenosine + 2 L-methionine zwitterion + an unsulfurated sulfur acceptor <=> dethiobiotin(1-) + 2 S-adenosyl-L-methionine + S-sulfanyl-[acceptor]  (intracellular)
   Genes: MetaCyc_GI2M_3154_MONOMER or MetaCyc_GI2M_3187_MONOMER

439. MNXR19361_i, EC 2.1.1.77
   H(+) + S-adenosyl-L-homocysteine + a protein L-β-isoaspartate α-methyl ester <=> S-adenosyl-L-methionine + a [protein]-L-β-isoaspartate  (intracellular)
   Genes: MetaCyc_GI2M_1235_MONOMER or MetaCyc_GI2M_1268_MONOMER

440. MNXR61481_i, EC 2.1.1.113
   H(+) + S-adenosyl-L-homocysteine + a DNA-N4-methylcytosine <=> DNA-Cytosines + S-adenosyl-L-methionine  (intracellular)
   Genes: MetaCyc_GI2M_3265_MONOMER

441. MNXR49698_i, EC 2.1.1.-
   S-adenosyl-L-homocysteine + a methylated methyl acceptor <=> S-adenosyl-L-methionine + a demethylated methyl acceptor  (intracellular)

442. MNXR23725_i, EC 2.1.1.64
   H(+) + S-adenosyl-L-homocysteine + ubiquinol-10 <=> S-adenosyl-L-methionine + 3-demethylubiquinol-10  (intracellular)
   Genes: MetaCyc_GI2M_2187_MONOMER

443. MNXR1632_i, EC 2.1.1.64
   H(+) + S-adenosyl-L-homocysteine + ubiquinol-8 <=> S-adenosyl-L-methionine + 3-demethylubiquinol-8  (intracellular)
   Genes: MetaCyc_GI2M_2187_MONOMER

444. MNXR23718_i, EC 2.1.1.64
   H(+) + ubiquinol-7 + S-adenosyl-L-homocysteine <=> S-adenosyl-L-methionine + 3-demethylubiquinol-7  (intracellular)

445. MNXR35271_i, EC 2.1.1.64
   H(+) + S-adenosyl-L-homocysteine + ubiquinol-9 <=> S-adenosyl-L-methionine + 3-demethylubiquinol-9  (intracellular)

446. MNXR13760_i, EC 2.1.1.64
   H(+) + S-adenosyl-L-homocysteine + ubiquinol-6 <=> S-adenosyl-L-methionine + 3-demethylubiquinol-6  (intracellular)
   Genes: MetaCyc_GI2M_2187_MONOMER

447. S-adenosyl-L-methionine:tRNA 5-methylaminomethyl-2-thiouridine methyltransferase, EC 2.1.1.61
   H(+) + S-adenosyl-L-homocysteine + tRNA containing 5-methylaminomethyl-2-thiouridylate <=> S-adenosyl-L-methionine + a tRNA containing 5-aminomethyl-2-thiouridine  (intracellular)
   Genes: MetaCyc_GI2M_1705_MONOMER

448. MNXR57387_i, EC 2.1.1.172
   H(+) + N2-methylguanine1207 in 16S rRNA + S-adenosyl-L-homocysteine <=> guanine1207 in 16S rRNA + S-adenosyl-L-methionine  (intracellular)
   Genes: MetaCyc_GI2M_1950_MONOMER

449. MNXR710_i, EC 2.1.1.163
   H(+) + S-adenosyl-L-homocysteine + menaquinol-8 <=> S-adenosyl-L-methionine + 2-demethylmenaquinol-8  (intracellular)
   Genes: MetaCyc_GI2M_162_MONOMER or MetaCyc_GI2M_176_MONOMER

450. MNXR20704_i, EC 1.2.1.3
   H2O + octanal + NAD(+) <=> 2 H(+) + NADH(2-) + octanoate  (intracellular)
   Genes: MetaCyc_GI2M_2024_MONOMER

451. MNXR2041_i, EC 6.2.1.2, 6.2.1.3
   diphosphate(3-) + AMP + octanoyl-CoA(4-) <=> CoA + ATP + octanoate  (intracellular)
   Genes: MetaCyc_GI2M_2491_MONOMER

452. RXN66-480
   phytenate: C20H37O2 + ATP + CoA <=> phytenoyl-CoA: C41H68N7O17P3S + AMP + diphosphate(3-)  (intracellular)
   Genes: MetaCyc_GI2M_2491_MONOMER

453. MNXR20824_i, EC 3.5.4.n2
   H2O + GTP <=> H(+) + diphosphate(3-) + 7,8-dihydro-D-neopterin 2',3'-cyclic phosphate(1-) + formate  (intracellular)
   Genes: MetaCyc_GI2M_2395_MONOMER or MetaCyc_GI2M_2653_MONOMER

454. glycinamide ribonucleotide transformylase, EC 2.1.2.-
   H(+) + N(2)-formyl-N(1)-(5-phospho-D-ribosyl)glycinamide(2-) + ADP + phosphate <=> ATP + formate + N(1)-(5-phospho-D-ribosyl)glycinamide(1-)  (intracellular)

455. GTP 7,8-8,9-dihydrolase, EC 3.5.4.16
   H2O + GTP <=> H(+) + formate + 7,8-dihydroneopterin 3'-triphosphate(4-)  (intracellular)
   Genes: MetaCyc_GI2M_2097_MONOMER or MetaCyc_GI2M_2395_MONOMER or MetaCyc_GI2M_2653_MONOMER or MetaCyc_GI2M_2130_MONOMER

456. Formyl-L-methionyl peptide amidohydrolase, EC 3.5.1.88
   H2O + formyl-L-methionyl peptide <=> H(+) + formate + methionyl peptide  (intracellular)
   Genes: MetaCyc_GI2M_21_MONOMER

457. MNXR63935_i, EC 2.5.1.75
   Dimethylallyl diphosphate + polynucleotide <=> diphosphate(3-) + a tRNA containing N6-dimethylallyladenosine  (intracellular)
   Genes: MetaCyc_GI2M_2680_MONOMER or MetaCyc_GI2M_2713_MONOMER

458. Deoxynucleoside triphosphate:DNA deoxynucleotidyltransferase, EC 2.7.7.31, 2.7.7.49, 2.7.7.7
   2'-deoxyribonucleoside triphosphate + DNA <=> diphosphate(3-) + DNA  (intracellular)
   Genes: MetaCyc_GI2M_1006_MONOMER or MetaCyc_GI2M_1085_MONOMER or MetaCyc_GI2M_1392_MONOMER or MetaCyc_GI2M_2023_MONOMER or MetaCyc_GI2M_3428_MONOMER or MetaCyc_GI2M_2_MONOMER or MetaCyc_GI2M_73_MONOMER or MetaCyc_GI2M_1039_MONOMER or MetaCyc_GI2M_1121_MONOMER or MetaCyc_GI2M_1356_MONOMER or MetaCyc_GI2M_1534_MONOMER or MetaCyc_GI2M_1680_MONOMER or MetaCyc_GI2M_2056_MONOMER or MetaCyc_GI2M_2545_MONOMER or MetaCyc_GI2M_3360_MONOMER or MetaCyc_GI2M_3461_MONOMER

459. MNXR36846_i, EC 3.1.11.2
   DNA <=> DNA + a nucleoside monophosphate  (intracellular)
   Genes: MetaCyc_GI2M_2030_MONOMER

460. MNXR61639_i, EC 3.1.13.3
   H2O + oligonucleotide <=> a nucleoside monophosphate  (intracellular)
   Genes: MetaCyc_GI2M_2721_MONOMER

461. MNXR37944_i, EC 3.1.13.1
   a tRNA precursor with a 5' extension and a long 3' trailer <=> a tRNA precursor with a 5' extension + a nucleoside monophosphate  (intracellular)
   Genes: MetaCyc_GI2M_1066_MONOMER

462. MNXR38001_i, EC 3.1.13.5
   a tRNA precursor with a 5' extension and a short 3' extension <=> a tRNA precursor with a 5' extension + a nucleoside monophosphate  (intracellular)
   Genes: MetaCyc_GI2M_1325_MONOMER or MetaCyc_GI2M_1359_MONOMER

463. MNXR24308_i, EC 3.1.26.5
   a tRNA precursor with a 5' extension <=> a single-stranded RNA + an uncharged tRNA  (intracellular)
   Genes: MetaCyc_GI2M_2467_MONOMER or MetaCyc_GI2M_4066_MONOMER

464. MNXR19665_i, EC 3.1.26.5
   a tRNA precursor with a 5' extension and a short 3' extension <=> a single-stranded RNA + a tRNA precursor with a short 3' extension  (intracellular)
   Genes: MetaCyc_GI2M_2467_MONOMER or MetaCyc_GI2M_4066_MONOMER

465. MNXR19661_i, EC 3.1.26.12
   RNase E degradation substrate mRNA <=> a single-stranded RNA  (intracellular)
   Genes: MetaCyc_GI2M_1647_MONOMER or MetaCyc_GI2M_2467_MONOMER

466. MNXR24321_i, EC 3.1.26.12
   RNase E mRNA processing substrate <=> RNase E processing product mRNA + a single-stranded RNA  (intracellular)
   Genes: MetaCyc_GI2M_1647_MONOMER or MetaCyc_GI2M_2467_MONOMER

467. MNXR24322_i, EC 3.1.26.12
   5S rRNA + 2 a single-stranded RNA <=> 9S rRNA  (intracellular)
   Genes: MetaCyc_GI2M_1647_MONOMER or MetaCyc_GI2M_2467_MONOMER

468. MNXR24323_i, EC 3.1.26.12
   RNase G degradation substrate mRNA <=> 2 a single-stranded RNA  (intracellular)
   Genes: MetaCyc_GI2M_1647_MONOMER or MetaCyc_GI2M_2467_MONOMER

469. MNXR19663_i, EC 3.1.26.3
   RNase III mRNA processing substrate <=> RNase III processing product mRNA + 2 a single-stranded RNA  (intracellular)
   Genes: MetaCyc_GI2M_2247_MONOMER or MetaCyc_GI2M_2467_MONOMER or MetaCyc_GI2M_2281_MONOMER

470. MNXR38002_i, EC 3.1.13.5
   a tRNA precursor with a short 3' extension <=> an uncharged tRNA + a nucleoside monophosphate  (intracellular)
   Genes: MetaCyc_GI2M_1325_MONOMER or MetaCyc_GI2M_1359_MONOMER

471. MNXR38000_i, EC 2.7.7.56
   ribonucleoside diphosphate + an uncharged tRNA <=> a tRNA precursor with a short 3' extension + phosphate  (intracellular)
   Genes: MetaCyc_GI2M_3733_MONOMER

472. MNXR61640_i, EC 3.1.13.5
   a nucleoside monophosphate + polynucleotide <=> a tRNA precursor  (intracellular)
   Genes: MetaCyc_GI2M_1325_MONOMER or MetaCyc_GI2M_1359_MONOMER

473. MNXR61655_i, EC 3.1.26.4
   H2O + a RNA-DNA hybrid <=> DNA + a nucleoside monophosphate  (intracellular)
   Genes: MetaCyc_GI2M_2628_MONOMER

474. RXN0-7023
   RNase R degradation substrate RNA: + H2O <=> a nucleoside monophosphate + a diribonucleotide:  (intracellular)
   Genes: MetaCyc_GI2M_1066_MONOMER or MetaCyc_GI2M_1135_MONOMER

475. MNXR36848_i, EC 3.1.13.1
   a nucleoside monophosphate <=> RNase II degradation substrate mRNA  (intracellular)
   Genes: MetaCyc_GI2M_2467_MONOMER

476. MNXR37998_i, EC 3.1.13.1
   a tRNA precursor with a 5' extension and a long 3' trailer <=> a tRNA precursor with a 5' extension and a short 3' extension + a nucleoside monophosphate  (intracellular)
   Genes: MetaCyc_GI2M_2467_MONOMER

477. MNXR24313_i, EC 3.1.26.12
   a polycistronic tRNA precursor <=> a tRNA precursor with a 5' extension and a short 3' extension + a polycistronic tRNA precursor  (intracellular)
   Genes: MetaCyc_GI2M_1647_MONOMER or MetaCyc_GI2M_2467_MONOMER

478. MNXR37999_i, EC 2.7.7.56
   ribonucleoside diphosphate + a tRNA precursor with a 5' extension <=> a tRNA precursor with a 5' extension and a short 3' extension + phosphate  (intracellular)
   Genes: MetaCyc_GI2M_3733_MONOMER

479. MNXR24306_i, EC 3.1.26.12
   a polycistronic tRNA precursor <=> a polycistronic tRNA precursor + a tRNA precursor with a 5' extension and a long 3' trailer  (intracellular)
   Genes: MetaCyc_GI2M_1647_MONOMER or MetaCyc_GI2M_2467_MONOMER

480. MNXR61634_i, EC 3.1.11.1
   H2O + DNA <=> DNA + a nucleoside monophosphate  (intracellular)
   Genes: MetaCyc_GI2M_2432_MONOMER

481. MNXR61637_i, EC 3.1.11.6
   H2O + single-stranded DNA <=> a single-stranded oligodeoxyribonucleotide + a nucleoside monophosphate  (intracellular)
   Genes: MetaCyc_GI2M_3235_MONOMER or MetaCyc_GI2M_199_MONOMER or MetaCyc_GI2M_1480_MONOMER or MetaCyc_GI2M_3268_MONOMER

482. MNXR36946_i, EC 3.6.1.19
   H2O + ribonucleoside triphosphate <=> H(+) + diphosphate(3-) + a nucleoside monophosphate  (intracellular)
   Genes: MetaCyc_GI2M_2053_MONOMER

483. MNXR24870_i, EC 2.7.7.59
   diphosphate(3-) + a uridylylated PII protein <=> a PII protein + UTP (3-)  (intracellular)
   Genes: MetaCyc_GI2M_2647_MONOMER

484. MNXR63932_i, EC 2.7.7.41
   H(+) + a 1,2-diacylglycerol-3-phosphate + CTP(3-) <=> diphosphate(3-) + a CDP-2,3,4-saturated-diacylglycerol  (intracellular)
   Genes: MetaCyc_GI2M_2637_MONOMER

485. MNXR20434_i, EC 2.7.7.42
   ATP + a glutamine synthase <=> diphosphate(3-) + adenylyl-glutamine synthase  (intracellular)
   Genes: MetaCyc_GI2M_617_MONOMER or MetaCyc_GI2M_393_MONOMER

486. diphosphate phosphohydrolase, EC 3.6.1.1
   H(+) + 2 phosphate <=> diphosphate(3-) + H2O  (intracellular)
   Genes: MetaCyc_GI2M_3414_MONOMER

487. MNXR55353_i, EC 6.2.1.3
   diphosphate(3-) + (Z)-15-tetracosenoyl-CoA + AMP <=> CoA + ATP + nervonate  (intracellular)
   Genes: MetaCyc_GI2M_2491_MONOMER

488. RXN66-484
   pristanate + CoA + ATP <=> pristanoyl-CoA + diphosphate(3-) + AMP  (intracellular)
   Genes: MetaCyc_GI2M_2491_MONOMER

489. MNXR1994_i, EC 6.2.1.3
   caprate + CoA + ATP <=> diphosphate(3-) + AMP + decanoyl-CoA  (intracellular)
   Genes: MetaCyc_GI2M_2491_MONOMER

490. MNXR1984_i, EC 3.1.2.2, 3.1.2.20
   H2O + decanoyl-CoA <=> H(+) + caprate + CoA  (intracellular)

491. MNXR2010_i, EC 6.2.1.3
   diphosphate(3-) + AMP + oleoyl-CoA(4-) <=> CoA + ATP + oleate  (intracellular)
   Genes: MetaCyc_GI2M_2491_MONOMER

492. MNXR22237_i, EC 3.1.1.1
   H2O + an all-trans-retinyl ester <=> oleate + all-trans-retinol  (intracellular)
   Genes: MetaCyc_GI2M_51_MONOMER or MetaCyc_GI2M_1537_MONOMER

493. MNXR22988_i, EC 6.2.1.3
   diphosphate(3-) + AMP + acyl-CoA <=> CoA + ATP + oleate  (intracellular)
   Genes: MetaCyc_GI2M_2491_MONOMER

494. MNXR62726_i, EC 6.2.1.3
   diphosphate(3-) + AMP + eicosapentaenoyl-CoA <=> CoA + all-cis-5,8,11,14,17-icosapentaenoate + ATP  (intracellular)
   Genes: MetaCyc_GI2M_2491_MONOMER

495. MNXR62670_i, EC 6.2.1.3
   2 H(+) + 3-oxocholest-4-en-26-oate + CoA + ATP <=> diphosphate(3-) + AMP + 3-oxocholest-4-en-26-oyl-CoA  (intracellular)
   Genes: MetaCyc_GI2M_2491_MONOMER

496. MNXR55347_i, EC 6.2.1.3
   diphosphate(3-) + AMP + α-linolenoyl-CoA <=> CoA + ATP + alpha-linolenate  (intracellular)
   Genes: MetaCyc_GI2M_2491_MONOMER

497. MNXR22341_i, EC 6.2.1.3
   diphosphate(3-) + AMP + 3-[(3aS,4S,7aS)-7a-methyl-1,5-dioxo-octahydro-1H-inden-4-yl]propanoyl-CoA <=> CoA + ATP + 9,17-dioxo-1,2,3,4,10,19-hexanorandrostan-5-oate  (intracellular)
   Genes: MetaCyc_GI2M_2491_MONOMER

498. MNXR64141_i, EC 6.2.1.-
   diphosphate(3-) + AMP + a 3-methyl-branched 2,3,4-saturated fatty acyl-CoA <=> CoA + ATP + a 3-methyl-branched 2,3,4-saturated fatty acid  (intracellular)
   Genes: MetaCyc_GI2M_2491_MONOMER

499. MNXR2015_i, EC 6.2.1.3
   diphosphate(3-) + AMP + linoleoyl-CoA(4-) <=> CoA + linoleate + ATP  (intracellular)
   Genes: MetaCyc_GI2M_2491_MONOMER

500. RXN66-483
   a 2-methyl branched 2,3,4-saturated fatty acid: + CoA + ATP <=> a 2-methyl branched 2,3,4-saturated fatty acyl-CoA: + diphosphate(3-) + AMP  (intracellular)
   Genes: MetaCyc_GI2M_2491_MONOMER

501. ATP:2,3-dihydroxybenzoate adenylyltransferase, EC 2.7.7.58
   H(+) + ATP + 2,3-dihydroxybenzoate <=> diphosphate(3-) + 2,3-dihydroxybenzoyl 5'-adenylate(1-)  (intracellular)
   Genes: MetaCyc_GI2M_3449_MONOMER

502. MNXR21147_i
   AMP + 2,3-dihydroxybenzoate-VibB <=> 2,3-dihydroxybenzoyl 5'-adenylate(1-) + a VibB aryl-carrier protein  (intracellular)

503. MNXR21145_i
   2 H2O + dihydroxyphenyl-5-methyloxazoline-VibF + a VibB aryl-carrier protein <=> L-threonine zwitterion + 2,3-dihydroxybenzoate-VibB + a NRPS VibF  (intracellular)

504. MNXR21146_i
   bis(3-azaniumylpropyl)azanium + 2,3-dihydroxybenzoate-VibB <=> norspermidine-2,3-dihydroxybenzoate + H2O + a VibB aryl-carrier protein  (intracellular)

505. MNXR21148_i
   norspermidine-2,3-dihydroxybenzoate + dihydroxyphenyl-5-methyloxazoline-VibF <=> dihydroxyphenyl-5-methyloxazoline-norspermidine-2,3-dihydroxybenzoate + a NRPS VibF  (intracellular)

506. MNXR21149_i
   vibriobactin + a NRPS VibF <=> dihydroxyphenyl-5-methyloxazoline-norspermidine-2,3-dihydroxybenzoate + dihydroxyphenyl-5-methyloxazoline-VibF  (intracellular)

507. MNXR62071_i, EC 2.7.7.19
   ATP + messenger RNA <=> diphosphate(3-) + messenger RNA  (intracellular)
   Genes: MetaCyc_GI2M_3393_MONOMER or MetaCyc_GI2M_3426_MONOMER

508. MNXR63945_i, EC 3.1.7.2
   H(+) + diphosphate(3-) + GTP <=> H(+) + guanosine 3'-diphosphate 5'-triphosphate + H2O  (intracellular)
   Genes: MetaCyc_GI2M_3747_MONOMER

509. MNXR63860_i, EC 2.7.7.77
   H(+) + MoO2-molybdopterin cofactor + GTP <=> diphosphate(3-) + Mo(VI)-molybdopterin guanine dinucleotide  (intracellular)
   Genes: MetaCyc_GI2M_2297_MONOMER

510. MNXR64146_i, EC 6.2.1.-
   diphosphate(3-) + AMP + a (R)-2-hydroxy straight chain 2,3,4-saturated fatty acyl CoA <=> CoA + ATP + a (R)-2-hydroxy straight chain 2,3,4-saturated fatty acid  (intracellular)

511. MNXR14612_i, EC 2.7.7.48, 2.7.7.6
   diphosphate(3-) + RNA <=> RNA + ribonucleoside triphosphate  (intracellular)
   Genes: MetaCyc_GI2M_935_MONOMER or MetaCyc_GI2M_936_MONOMER or MetaCyc_GI2M_995_MONOMER or MetaCyc_GI2M_3227_MONOMER

512. MNXR17217_i, EC 2.7.7.56, 2.7.7.8
   RNA + ribonucleoside diphosphate <=> RNA + phosphate  (intracellular)
   Genes: MetaCyc_GI2M_2749_MONOMER or MetaCyc_GI2M_3733_MONOMER

513. MNXR61660_i, EC 3.1.27.1, 3.1.27.5
   RNA + H2O <=> a 3' phosphooligonucleotide + nucleoside 3'-phosphate  (intracellular)
   Genes: MetaCyc_GI2M_2467_MONOMER

514. MNXR61663_i, EC 3.1.27.3, 3.1.27.4
   RNA + H2O <=> a 3' phosphooligonucleotide + a 3'-phosphomononucleotide  (intracellular)
   Genes: MetaCyc_GI2M_3236_MONOMER

515. ATP:nucleoside-diphosphate phosphotransferase, EC 2.7.4.6
   H(+) + ATP + ribonucleoside diphosphate <=> ribonucleoside triphosphate + ADP  (intracellular)
   Genes: MetaCyc_GI2M_1452_MONOMER

516. GTP:GTP guanylyltransferase, EC 2.7.7.65
   2 diphosphate(3-) + c-di-GMP(2-) <=> 2 GTP  (intracellular)
   Genes: MetaCyc_GI2M_396_MONOMER or MetaCyc_GI2M_631_MONOMER or MetaCyc_GI2M_865_MONOMER or MetaCyc_GI2M_1091_MONOMER or MetaCyc_GI2M_1582_MONOMER or MetaCyc_GI2M_1895_MONOMER or MetaCyc_GI2M_2228_MONOMER or MetaCyc_GI2M_2622_MONOMER or MetaCyc_GI2M_3333_MONOMER or MetaCyc_GI2M_3363_MONOMER or MetaCyc_GI2M_3366_MONOMER or MetaCyc_GI2M_3380_MONOMER or MetaCyc_GI2M_3413_MONOMER or MetaCyc_GI2M_3477_MONOMER or MetaCyc_GI2M_3881_MONOMER

517. MNXR63715_i, EC 2.5.1.39
   4-hydroxybenzoate + all-trans-Heptaprenyl diphosphate <=> diphosphate(3-) + 3-heptaprenyl-4-hydroxybenzoate  (intracellular)
   Genes: MetaCyc_GI2M_3854_MONOMER

518. MNXR56197_i, EC 2.5.1.39
   H(+) + diphosphate(3-) + 3-decaprenyl-4-hydroxybenzoate <=> 4-hydroxybenzoate + all-trans-decaprenyl diphosphate  (intracellular)
   Genes: MetaCyc_GI2M_3854_MONOMER

519. MNXR21421_i, EC 2.5.1.39
   4-hydroxybenzoate + a polyisoprenyl diphosphate <=> diphosphate(3-) + a 4-hydroxy-3-polyprenylbenzoate  (intracellular)
   Genes: MetaCyc_GI2M_3854_MONOMER

520. MNXR20176_i, EC 6.3.4.15
   a biotinylated [BCCP monomer] + diphosphate(3-) + AMP <=> a [biotin-carboxyl-carrier protein monomer] + ATP + biotin  (intracellular)
   Genes: MetaCyc_GI2M_888_MONOMER or MetaCyc_GI2M_921_MONOMER

521. MNXR21418_i, EC 2.7.7.80
   a carboxy-adenylated small subunit of molybdopterin synthase + diphosphate(3-) <=> a small subunit of molybdopterin synthase + ATP  (intracellular)

522. MNXR63502_i, EC 2.7.7.75
   H(+) + ATP + molybdopterin(3-) <=> diphosphate(3-) + adenylyl-molybdopterin  (intracellular)

523. adenylyl-molybdopterin:molybdate molybdate transferase (AMP-forming), EC 2.10.1.1
   H(+) + molybdic acid + adenylyl-molybdopterin <=> 3 H(+) + AMP + H2O + MoO2-molybdopterin cofactor  (intracellular)
   Genes: MetaCyc_GI2M_2397_MONOMER

524. MNXR61647_i, EC 3.1.21.7
   H2O + DNA <=> a 5'-phospho terminated DNA + a 3'-hydroxy terminated DNA  (intracellular)
   Genes: MetaCyc_GI2M_3103_MONOMER

525. MNXR36914_i, EC 3.2.2.23
   DNA + 2,6-diamino-5-formamido-4-hydroxypyrimidine <=> a DNA containing ring-opened 7-methylguanine + H2O  (intracellular)
   Genes: MetaCyc_GI2M_3731_MONOMER

526. MNXR61965_i, EC 5.3.1.12
   keto-D-fructuronate <=> D-glucuronate  (intracellular)
   Genes: MetaCyc_GI2M_951_MONOMER or MetaCyc_GI2M_1290_MONOMER

527. RXN-13805
   hexadecanedioyl-CoA: C37H60N7O19P3S + sn-glycerol 3-phosphate(2-) <=> CoA + 1-C16:0-DCA-2-LPA: C19H35O9P  (intracellular)
   Genes: MetaCyc_GI2M_1655_MONOMER

528. MNXR63856_i
   sn-glycerol 1-phosphate(2-) + a diacylglycerol prolipoprotein <=> a prolipoprotein + sn-glycerol 3-phosphate(2-)  (intracellular)
   Genes: MetaCyc_GI2M_319_MONOMER or MetaCyc_GI2M_353_MONOMER

529. MNXR61799_i, EC 3.4.23.36
   a prolipoprotein + H2O <=> a cleaved lipoprotein signal peptide + lipoprotein  (intracellular)
   Genes: MetaCyc_GI2M_2610_MONOMER

530. MNXR62624_i, EC 1.1.1.36
   H(+) + β-ketovaleryl-CoA + NADPH <=> (R)-3-hydroxyvaleryl-CoA + NADP(+)  (intracellular)
   Genes: MetaCyc_GI2M_1315_MONOMER

531. MNXR62894_i, EC 1.1.1.36
   H(+) + 3-oxo-fatty acyl-CoA(4-) + NADPH <=> NADP(+) + a (3R)-3-hydroxyacyl-CoA  (intracellular)
   Genes: MetaCyc_GI2M_1315_MONOMER

532. MNXR22956_i, EC 4.2.1.17
   a cis-2-enoyl-CoA + H2O <=> a (3R)-3-hydroxyacyl-CoA  (intracellular)
   Genes: MetaCyc_GI2M_2416_MONOMER

533. MNXR63284_i, EC 1.1.1.36
   H(+) + NADPH + acetoacetyl-CoA <=> (R)-3-hydroxybutanoyl-CoA(4-) + NADP(+)  (intracellular)
   Genes: MetaCyc_GI2M_1350_MONOMER

534. MNXR3146_i, EC 1.1.1.86
   H(+) + (S)-2-hydroxy-2-ethyl-3-oxobutanoate + NADPH <=> (2R,3R)-2,3-dihydroxy-3-methylpentanoate + NADP(+)  (intracellular)
   Genes: MetaCyc_GI2M_2584_MONOMER

535. MNXR21844_i, EC 1.1.1.-
   H(+) + an NDP-2,6-dideoxy-D-threo-4-hexulose + NADP(+) <=> an NDP-4-dehydro-2,6-dideoxy-α-D-glucose + NADPH  (intracellular)
   Genes: MetaCyc_GI2M_2163_MONOMER

536. MNXR22677_i
   H(+) + N-acetyl-L-2-aminoadipate 6-phosphate + NADPH <=> N-acetyl-L-2-aminoadipate semialdehyde + NADP(+) + phosphate  (intracellular)
   Genes: MetaCyc_GI2M_805_MONOMER

537. 5,6,7,8-Tetrahydrobiopterin:NADP+ oxidoreductase, EC 1.5.1.33
   5,6,7,8-tetrahydrobiopterin + 2 NADP(+) <=> 2 H(+) + biopterin + 2 NADPH  (intracellular)
   Genes: MetaCyc_GI2M_731_MONOMER

538. MNXR55132_i
   2 H2O + NADP(+) + ergosta-5,7,24(28)-trien-3beta-ol <=> H(+) + dioxygen + episterol + NADPH  (intracellular)
   Genes: MetaCyc_GI2M_3032_MONOMER